One subsystem of Path2Models BMID000000142823, a genome-scale metabolic model of Pyrococcus sp. ST04: 2 reactions and 2 genes.
The model assigns no subsystems; reactions are grouped by the KEGG pathway of their KEGG reaction, so a group may be only a fragment of its pathway. Arrows are two-way because the pipeline did not curate directions.

reaction | equation | compartment | EC | gene rule | PMID
Benzoyl phosphate phosphohydrolase | H2O + Benzoyl phosphate <=> 2 H(+) + benzoate + phosphate | intracellular | 3.6.1.7 | PY04_RS02255 [Py04_0433] | -
Acylamide aminohydrolase | H2O + benzamide <=> NH4(+) + benzoate | intracellular | 3.5.1.13, 3.5.1.4, 3.5.5.1 | PY04_RS04085 [Py04_0779] | -

Genes: PY04_RS02255, PY04_RS04085

Subsystem: Aminobenzoate degradation